One subsystem of AGORA2 Escherichia coli STEC EH250, a genome-scale metabolic model of Escherichia coli STEC EH250, version 2.01: 33 reactions and 42 genes.

1. 6-phospho-beta-glucosidase, EC 3.2.1.86
   H2O + Salicin 6-phosphate → 2-(Hydroxymethyl)phenol + D-Glucose 6-phosphate  (cytosol)
   Genes: ECSTECEH250_RS03640 or ECSTECEH250_RS08120

2. alpha-D-Glucose 6-phosphate ketol-isomerase, EC 5.3.1.9
   D-Glucose 6-phosphate ⇌ beta-D-glucose 6-phosphate  (cytosol)
   Genes: ECSTECEH250_RS02200

3. beta-D-Glucose 6-phosphate ketol-isomerase, EC 5.3.1.9
   beta-D-glucose 6-phosphate ⇌ D-Fructose 6-phosphate  (cytosol)
   Genes: ECSTECEH250_RS02200

4. Phosphofructokinase, EC 2.7.1.11
   ATP + D-Fructose 6-phosphate → ADP + D-Fructose 1,6-bisphosphate + H+  (cytosol)
   Genes: 754087.3.2181_23.peg or 754087.3.4599_22.peg

5. Fructose-Bisphosphate Aldolase, EC 4.1.2.13
   D-Fructose 1,6-bisphosphate ⇌ Dihydroxyacetone phosphate + Glyceraldehyde 3-phosphate  (cytosol)
   Genes: 754087.3.2581_4.peg or 754087.3.3430_5.peg

6. Triose-Phosphate Isomerase, EC 5.3.1.1
   Dihydroxyacetone phosphate ⇌ Glyceraldehyde 3-phosphate  (cytosol)
   Genes: 754087.3.4603_45.peg

7. Glyceraldehyde-3-Phosphate Dehydrogenase, EC 1.2.1.12, 1.2.1.59
   Glyceraldehyde 3-phosphate + NAD+ + phosphate ⇌ 3-Phospho-D-glyceroyl phosphate + H+ + NADH  (cytosol)
   Genes: ECSTECEH250_RS13430 or ECSTECEH250_RS15360

8. Acylphosphatase, EC 3.6.1.7
   3-Phospho-D-glyceroyl phosphate + H2O → 3-Phospho-D-glycerate + H+ + phosphate  (cytosol)
   Genes: ECSTECEH250_RS18290

9. Phosphoglycerate Kinase, EC 2.7.2.3
   3-Phospho-D-glycerate + ATP ⇌ 3-Phospho-D-glyceroyl phosphate + ADP  (cytosol)
   Genes: 754087.3.3431_30.peg

10. Phosphoglycerate Mutase, EC 5.4.2.1, 5.4.2.11, 5.4.2.12
   D-Glycerate 2-phosphate ⇌ 3-Phospho-D-glycerate  (cytosol)
   Genes: 754087.3.4228_34.peg or 754087.3.59_33.peg or 754087.3.837_33.peg

11. Fructose-Bisphosphatase, EC 3.1.3.11
   D-Fructose 1,6-bisphosphate + H2O → D-Fructose 6-phosphate + phosphate  (cytosol)
   Genes: 754087.3.3435_10.peg or 754087.3.4609_10.peg or 754087.3.4950_8.peg

12. Glucose-6-Phosphate Isomerase, EC 5.3.1.9
   D-Glucose 6-phosphate ⇌ D-Fructose 6-phosphate  (cytosol)
   Genes: 754087.3.4699_27.peg

13. phosphoglucomutase, EC 5.4.2.2
   beta D-Glucose 1-phosphate ⇌ beta-D-glucose 6-phosphate  (cytosol)
   Genes: ECSTECEH250_RS15700

14. Phosphoglucomutase, EC 5.4.2.2, 5.4.2.5, 5.4.2.8
   D-Glucose 1-phosphate ⇌ D-Glucose 6-phosphate  (cytosol)
   Genes: ECSTECEH250_RS19965

15. Salicin 6 phosphate glucohydrolase, EC 3.2.1.86
   H2O + Salicin 6-phosphate → 2-(Hydroxymethyl)phenol + beta-D-glucose 6-phosphate  (cytosol)
   Genes: ECSTECEH250_RS09030 or (ECSTECEH250_RS08120 or ECSTECEH250_RS03640)

16. Arbutin 6-phosphate glucohydrolase, EC 3.2.1.86
   Arbutin 6-phosphate + H2O → D-Glucose 6-phosphate + Hydroquinone  (cytosol)
   Genes: ECSTECEH250_RS03640 or ECSTECEH250_RS08120

17. Arbutin 6-phosphate glucohydrolase, EC 3.2.1.86
   Arbutin 6-phosphate + H2O → beta-D-glucose 6-phosphate + Hydroquinone  (cytosol)
   Genes: ECSTECEH250_RS09030 or (ECSTECEH250_RS03640 or ECSTECEH250_RS08120)

18. Acetyl Coenzyme A Synthetase, EC 6.2.1.1
   Acetate + ATP + CoA → Acetyl-CoA + AMP + Diphosphate  (cytosol)
   Genes: ECSTECEH250_RS01985

19. pyruvate dehydrogenase (dihydrolipoamide) reversible, EC 2.3.1.12
   S-Acetyldihydrolipoamide + CoA ⇌ Acetyl-CoA + dihydrolipoamide  (cytosol)
   Genes: ECSTECEH250_RS22620

20. pyruvate dehydrogenase (dihydrolipoamide dehydrogenase), EC 1.8.1.4
   dihydrolipoamide + NAD+ → H+ + lipoamide + NADH  (cytosol)
   Genes: ECSTECEH250_RS22615 or ECSTECEH250_RS22615 or ECSTECEH250_RS21660

21. alcohol dehydrogenase (ethanol), EC 1.1.1.1, 1.1.1.71
   Ethanol + NAD+ ⇌ Acetaldehyde + H+ + NADH  (cytosol)
   Genes: ECSTECEH250_RS01285 or ECSTECEH250_RS21550 or ECSTECEH250_RS16425 or ECSTECEH250_RS04515 or ECSTECEH250_RS15100

22. 6-phospho-beta-glucosidase, EC 3.2.1.86
   6-Phospho-beta-D-glucosyl-(1,4)-D-glucose + H2O → D-Glucose 6-phosphate + D-glucose  (cytosol)
   Genes: ECSTECEH250_RS08120 or ECSTECEH250_RS03640

23. aldose 1-epimerase (glucose), reversible, EC 5.1.3.3
   beta D-glucose ⇌ D-glucose  (cytosol)
   Genes: ECSTECEH250_RS19575

24. Hexokinase (D-Glucose:ATP), EC 2.7.1.1, 2.7.1.2
   ATP + D-glucose → ADP + D-Glucose 6-phosphate + H+  (cytosol)
   Genes: ECSTECEH250_RS10465

25. Enolase, EC 4.2.1.11
   D-Glycerate 2-phosphate ⇌ H2O + Phosphoenolpyruvate  (cytosol)
   Genes: 754087.3.3272_3.peg

26. Pyruvate Kinase, EC 2.7.1.40
   ADP + H+ + Phosphoenolpyruvate → ATP + Pyruvate  (cytosol)
   Genes: 754087.3.2081_36.peg or 754087.3.2319_36.peg

27. L-Lactate Dehydrogenase, EC 1.1.1.27
   L-lactate + NAD+ ⇌ H+ + NADH + Pyruvate  (cytosol)
   Genes: ECSTECEH250_RS04420

28. phosphoenolpyruvate synthase, EC 2.7.9.2
   ATP + H2O + Pyruvate → AMP + 2 H+ + Phosphoenolpyruvate + phosphate  (cytosol)
   Genes: ECSTECEH250_RS14035

29. fructose-1-phosphate kinase, EC 2.7.1.56
   ATP + D-Fructose 1-phosphate → ADP + D-Fructose 1,6-bisphosphate + H+  (cytosol)
   Genes: ECSTECEH250_RS11485 and unknown gene

30. Glucose-1-phosphatase, irreversible
   D-Glucose 1-phosphate + H2O → D-glucose + phosphate  (cytosol)
   Genes: ECSTECEH250_RS17960

31. glucose-1-phosphate adenylyltransferase, EC 2.7.7.27
   ATP + D-Glucose 1-phosphate + H+ → ADP alpha-D-glucoside(2-) + Diphosphate  (cytosol)
   Genes: unknown gene and ECSTECEH250_RS05150

32. ATPD-glucose 6-phosphotransferase, EC 2.7.1.1
   ATP + beta D-glucose → ADP + beta-D-glucose 6-phosphate + H+  (cytosol)
   Genes: ECSTECEH250_RS10465

33. Phosphofructokinase, EC 2.7.1.11
   ATP + D-Tagatose 6-phosphate → ADP + H+ + D-Tagatose 1,6-biphosphate  (cytosol)
   Genes: (unknown gene and ECSTECEH250_RS11485) or ECSTECEH250_RS02695

Genes: ECSTECEH250_RS03640, ECSTECEH250_RS08120, ECSTECEH250_RS09030, ECSTECEH250_RS01985, ECSTECEH250_RS18290, ECSTECEH250_RS01285, ECSTECEH250_RS21550, ECSTECEH250_RS16425, ECSTECEH250_RS04515, ECSTECEH250_RS15100, 754087.3.3272_3.peg, 754087.3.2581_4.peg, 754087.3.3430_5.peg, 754087.3.3435_10.peg, 754087.3.4609_10.peg, 754087.3.4950_8.peg, ECSTECEH250_RS11485, ECSTECEH250_RS17960, ECSTECEH250_RS02200, ECSTECEH250_RS19575, ECSTECEH250_RS13430, ECSTECEH250_RS15360, ECSTECEH250_RS05150, ECSTECEH250_RS10465, ECSTECEH250_RS04420, ECSTECEH250_RS22620, ECSTECEH250_RS22615, ECSTECEH250_RS21660, 754087.3.2181_23.peg, 754087.3.4599_22.peg, ECSTECEH250_RS02695, 754087.3.4699_27.peg, 754087.3.3431_30.peg, 754087.3.4228_34.peg, 754087.3.59_33.peg, 754087.3.837_33.peg, ECSTECEH250_RS19965, ECSTECEH250_RS15700, ECSTECEH250_RS14035, 754087.3.2081_36.peg, 754087.3.2319_36.peg, 754087.3.4603_45.peg

Subsystem: Glycolysis/gluconeogenesis